peptidoglycan maturation (meso-diaminopimelate containing) in an organism or community that the file does not name
Subsystem of ecoli_k12-draft (kshitijtandon/fisabio-gapseq-workshop), a genome-scale metabolic model of an organism or community that the file does not name. It holds 10 reactions and 4 genes.

- H2O + two linked disacharide pentapeptide murein units (uncrosslinked, middle of chain) <-> D-Alanine + two linked disacharide pentapeptide and tetrapeptide murein units (uncrosslinked, middle of chain) in the cytosol. murein D,D-carboxypeptidase (murein5p5p) (periplasm) (EC 3.4.16.4), encoded by NP_414626.1 or NP_415168.1 or NP_417855.4.
- D-Alanine + two disacharide linked murein units, tetrapeptide corsslinked tetrapeptide (A2pm->D-ala) (middle of chain) -> H2O + two disacharide linked murein units, pentapeptide crosslinked tetrapeptide (A2pm->D-ala) (middle of chain) in the cytosol. murein D,D-carboxypeptidase (murein5px4p) (periplasm) (EC 3.4.16.4), encoded by NP_414626.1 or NP_415168.1 or NP_417855.4.
- H2O + two disacharide linked murein units, pentapeptide crosslinked tetrapeptide (A2pm->D-ala) (middle of chain) <-> Ala-Ala + two disacharide linked murein units, tripeptide crosslinked tetrapeptide (A2pm->D-ala) (middle of chain) in the cytosol. murein L,D-carboxypeptidase (murein5px4p) (periplasm) (EC 3.4.17.13), encoded by NP_415710.1.
- H2O + two linked disacharide pentapeptide murein units (uncrosslinked, middle of chain) <-> Ala-Ala + two linked disacharide pentapeptide and tripeptide murein units (uncrosslinked, middle of chain) in the cytosol. murein L,D-carboxypeptidase (murein5p5p) (periplasm) (EC 3.4.17.13), encoded by NP_415710.1.
- H2O + two linked disacharide pentapeptide and tripeptide murein units (uncrosslinked, middle of chain) <-> D-Alanine + two linked disacharide tetrapeptide and tripeptide murein units (uncrosslinked, middle of chain) in the cytosol. murein D,D-carboxypeptidase (murein5p3p) (periplasm) (EC 3.4.16.4), encoded by NP_414626.1 or NP_415168.1 or NP_417855.4.
- D-Alanine + three disacharide linked murein units (tetrapeptide crosslinked tetrapeptide (A2pm->D-ala) & tetrapeptide corsslinked tetrapeptide (A2pm->D-ala)) (middle of chain) -> H2O + three disacharide linked murein units (pentapeptide crosslinked tetrapeptide (A2pm->D-ala) tetrapeptide corsslinked tetrapeptide (A2pm->D-ala)) (middle of chain) in the cytosol. murein D,D-carboxypeptidase (murein5px4px4p) (periplasm) (EC 3.4.16.4), encoded by NP_414626.1 or NP_415168.1 or NP_417855.4.
- H2O + two linked disacharide pentapeptide and tetrapeptide murein units (uncrosslinked, middle of chain) <-> D-Alanine + two linked disacharide tetrapeptide murein units (uncrosslinked, middle of chain) in the cytosol. murein D,D-carboxypeptidase (murein5p4p) (periplasm) (EC 3.4.16.4), encoded by NP_414626.1 or NP_415168.1 or NP_417855.4.
- H2O + two linked disacharide tetrapeptide murein units (uncrosslinked, middle of chain) <-> D-Alanine + two linked disacharide tetrapeptide and tripeptide murein units (uncrosslinked, middle of chain) in the cytosol. murein L,D-carboxypeptidase (murein4p4p) (periplasm) (EC 3.4.17.13), encoded by NP_415710.1.
- H2O + two linked disacharide tetrapeptide and tripeptide murein units (uncrosslinked, middle of chain) <-> D-Alanine + two linked disacharide tripeptide murein units (uncrosslinked, middle of chain) in the cytosol. murein L,D-carboxypeptidase (murein4p3p) (periplasm) (EC 3.4.17.13), encoded by NP_415710.1.
- H2O + two disacharide linked murein units, pentapeptide corsslinked tripeptide (A2pm->A2pm) (middle of chain) -> Ala-Ala + two disacharide linked murein units, tripeptide crosslinked tripeptide (A2pm->A2pm) (middle of chain) in the cytosol. murein L,D-carboxypeptidase (murein5px3p) (periplasm) (EC 3.4.17.13), encoded by NP_415710.1.

Genes: NP_414626.1, NP_415168.1, NP_417855.4, NP_415710.1